# beta-Lactam resistance - Lacticaseibacillus paracasei ATCC 334
KEGG pathway lca01501
Organism: Lacticaseibacillus paracasei ATCC 334 (Prokaryotes > Bacteria > Bacilli > Lacticaseibacillus)
Genes are placed on KEGG's reference pathway by orthology. The organism may not use every step.
Only part of this genome's gene assignments is listed here.
Class: Human Diseases > Drug resistance: antimicrobial

The beta-lactam antibiotics are the most widely used group of antibiotics, which exert their effect by interfering with the structural crosslinking of peptidoglycans in bacterial cell walls. Over the past decades, a rapid increase in the number of beta-lactam-resistant clinical isolates is observed. Bacterial resistance to beta-lactam antibiotics can be achieved by any of the following strategies: producing inactivating enzymes called beta-lactamases, altering the beta-lactam targets of penicillin-binding proteins (PBPs), reducing transport of beta-lactams into the periplasmic space via changes in porins, and using the mechanisms for exclusion of beta-lactams by way of efflux pumps. Resistance may result from intrinsic properties of organisms, through gene mutations, and through plasmid- and transposon-specified genes.

[Interactions and regulation (reference wiring, genes placed by orthology)]
* beta-Lactam antibiotics inhibits LSEI_1481 [mrcA], LSEI_0810 [pbp1b], LSEI_1725 [pbp2A] and LSEI_2132 [abcA].
* beta-Lactam antibiotics indirectly activates LSEI_2062 [oppD].

[Genes]
* LSEI_0810: penicillin-binding protein 1B [K03693]
* LSEI_1481: penicillin-binding protein 1A [K05366; EC 2.4.99.28, 3.4.16.4]
* LSEI_1725: penicillin-binding protein 2A [K12555; EC 2.4.99.28, 3.4.16.4]
* LSEI_2062: ABC-type dipeptide/oligopeptide/nickel transport system, ATPase component [K15583]
* LSEI_2132: ATP-binding cassette, subfamily B, bacterial AbcA/BmrA [K18104; EC 7.6.2.2]
